Starch and sucrose metabolism in an organism or community that the file does not name
Subsystem of HeriocheirGB1 (maureencarey/paradigm), a genome-scale metabolic model of an organism or community that the file does not name. It holds 9 reactions.
The model file names no subsystems; reactions are grouped by the subsystem or pathway that their identifiers have in BiGG, VMH, KEGG or MetaCyc, so a group may be only a fragment of its pathway.

1. Alpha,alpha-trehalase (glc-A) (AATHA), EC 3.2.1.20, 3.2.1.28
   H2O + Trehalose → 2 Alpha-D-glucose  (cytoplasm)

2. Beta-fructofuranosidase (BFFS), EC 3.2.1.26
   H2O + Sucrose 6-phosphate → Beta-D-fructose + Alpha-D-glucose 6 phosphate  (cytoplasm)

3. UDPglucose:D-glucose-6-phosphate 1-alpha-D-glucosyltransferase (UG6PGT), EC 2.4.1.15
   Alpha-D-glucose 6 phosphate + UDPglucose → H+ + Alpha,alpha'-Trehalose 6-phosphate + UDP  (cytoplasm)

4. Glycogenin self-glucosylation (GGNG)
   Tyr-194 of apo-glycogenin protein (primer for glycogen synthesis) + 8 UDPglucose → Primed glycogenin (glycogenin-8[1,4-Glc]) + 8 H+ + 8 UDP  (cytoplasm)

5. Glycogen synthase (ggn -> glygn1) (GLGNS1)
   Primed glycogenin (glycogenin-8[1,4-Glc]) + 3 UDPglucose → Glycogen, structure 1 (glycogenin-11[1,4-Glc]) + 3 H+ + 3 UDP  (cytoplasm)

6. 1,4-alpha-glucan branching enzyme (glygn1 -> glygn2) (GLBRAN)
   Glycogen, structure 1 (glycogenin-11[1,4-Glc]) → Glycogen, structure 2 (glycogenin-1,6-{7[1,4-Glc], 4[1,4-Glc]})  (cytoplasm)

7. Glycogen phosphorylase (glygn2 -> dxtrn) (GLPASE1)
   Glycogen, structure 2 (glycogenin-1,6-{7[1,4-Glc], 4[1,4-Glc]}) + 3 Phosphate → Phosphorylase-limit dextrin (glycogenin-1,6{4[1,4-Glc], 4[1,4-Glc]}) + 3 D-Glucose 1-phosphate  (cytoplasm)

8. Glycogen debranching enzyme (GLDBRAN)
   Phosphorylase-limit dextrin (glycogenin-1,6{4[1,4-Glc], 4[1,4-Glc]}) + H2O → D-Glucose + Glycogen, structure 3 (glycogenin-7[1,4-Glc])  (cytoplasm)

9. Glycogen phosphorylase (amyls -> glc-D) (GLPASE2a)
   Glycogen, structure 3 (glycogenin-7[1,4-Glc]) + 7 Phosphate → Tyr-194 of apo-glycogenin protein (primer for glycogen synthesis) + 7 D-Glucose 1-phosphate  (cytoplasm)